Glycine, serine and threonine metabolism in an organism or community that the file does not name
Subsystem of 2_Group2_ENRICHMENT (AuReMe/MeneVal), a genome-scale metabolic model of an organism or community that the file does not name. It holds 5 reactions and 10 genes.
The model file names no subsystems; reactions are grouped by the subsystem or pathway that their identifiers have in BiGG, VMH, KEGG or MetaCyc, so a group may be only a fragment of its pathway.

reaction | equation | compartment | EC | gene rule | PMID
4.3.1.17-RXN: L-serine dehydratase 2 | L-serine => ammonium + pyruvate | cytosol | - | (c2219) or (c3365) or (c3870) | -
DSERDEAM-RXN: D-serine dehydratase | D-serine => ammonium + pyruvate | cytosol | - | c2901 | -
LTAA-RXN: Low-specificity L-threonine aldolase | L-allo-threonine <=> acetaldehyde + glycine | cytosol | - | c1003 | -
PSERPHOSPHA-RXN: Phosphoserine phosphatase | L(or D)-O-phosphoserine + H2O + H+ => phosphate + serine | cytosol | - | (c5473) or (c3007) or (c4619) | -
TRYPSYN-RXN: Tryptophan synthase | (1S,2R)-1-C-(indol-3-yl)glycerol 3-phosphate + L-serine => H2O + L-tryptophan + D-glyceraldehyde 3-phosphate | cytosol | - | (c1725) or (c1726) | -